# Cardiolipin Biosynthesis CL(i-12:0/a-13:0/i-19:0/24:0) (SMP0357244)

Organism: Homo sapiens
Category: Metabolite Pathway / Metabolic

## Summary
Cardiolipin (CL) is an important component of the inner mitochondrial membrane where it constitutes about 20% of the total lipid composition. It is essential for the optimal function of numerous enzymes that are involved in mitochondrial energy metabolism (Wikipedia). Cardiolipin biosynthesis occurs mainly in the mitochondria, but there also exists an alternative synthesis route for CDP-diacylglycerol that takes place in the endoplasmic reticulum. This second route may supplement this pathway. All membrane-localized enzymes are coloured dark green in the image. First, dihydroxyacetone phosphate (or glycerone phosphate) from glycolysis is used by the cytosolic enzyme glycerol-3-phosphate dehydrogenase [NAD(+)] to synthesize sn-glycerol 3-phosphate. Second, the mitochondrial outer membrane enzyme glycerol-3-phosphate acyltransferase esterifies an acyl-group to the sn-1 position of sn-glycerol 3-phosphate to form 1-acyl-sn-glycerol 3-phosphate (lysophosphatidic acid or LPA). Third, the enzyme 1-acyl-sn-glycerol-3-phosphate acyltransferase converts LPA into phosphatidic acid (PA or 1,2-diacyl-sn-glycerol 3-phosphate) by esterifying an acyl-group to the sn-2 position of the glycerol backbone. PA is then transferred to the inner mitochondrial membrane to continue cardiolipin synthesis. Fourth, magnesium-dependent phosphatidate cytidylyltransferase catalyzes the conversion of PA into CDP-diacylglycerol. Fifth, CDP-diacylglycerol--glycerol-3-phosphate 3-phosphatidyltransferase synthesizes phosphatidylglycerophosphate (PGP). Sixth, phosphatidylglycerophosphatase and protein-tyrosine phosphatase dephosphorylates PGP to form phosphatidylglycerol (PG). Last, cardiolipin synthase catalyzes the synthesis of cardiolipin by transferring a phosphatidyl group from a second CDP-diacylglycerol to PG. It requires a divalent metal cation cofactor.

## Reactions among these elements
1. Dihydroxyacetone phosphate + NADH => Glycerol 3-phosphate + NAD; enzyme: Glycerol-3-phosphate dehydrogenase [NAD(+)], cytoplasmic (GPD1)
2. Isododecanoyl-CoA + Glycerol 3-phosphate => Coenzyme A + LysoPA(i-12:0/0:0); enzyme: Glycerol-3-phosphate acyltransferase (GPAM)
3. LysoPA(i-12:0/0:0) + Anteisotridecanoyl-CoA => PA(i-12:0/a-13:0) + Coenzyme A; enzyme: 1-Acyl-sn-glycerol-3-phosphate acyltransferase epsilon (AGPAT5)
4. Cytidine triphosphate + PA(i-12:0/a-13:0) => Pyrophosphate + CDP-DG(i-12:0/a-13:0); enzyme: Phosphatidate cytidylyltransferase 2 (CDS2)
5. CDP-DG(i-12:0/a-13:0) + Glycerol 3-phosphate => PGP(i-12:0/a-13:0) + Cytidine monophosphate; enzyme: CDP-diacylglycerol--glycerol-3-phosphate 3-phosphatidyltransferase, mitochondrial (PGS1)

## Proteins
Glycerol-3-phosphate dehydrogenase [NAD(+)], cytoplasmic (GPD1, P21695); 1-Acyl-sn-glycerol-3-phosphate acyltransferase epsilon (AGPAT5, Q9NUQ2); Phosphatidate cytidylyltransferase 2 (CDS2, O95674); CDP-diacylglycerol--glycerol-3-phosphate 3-phosphatidyltransferase, mitochondrial (PGS1, Q32NB8); Phosphatidylglycerophosphatase and protein-tyrosine phosphatase 1 (PTPMT1, Q8WUK0); Cardiolipin synthase (CRLS1, Q9UJA2); Glycerol-3-phosphate acyltransferase

## Genes in the diagram
GPAM

## Metabolites
Anteisotridecanoyl-CoA; CDP-DG(i-12:0/a-13:0); Coenzyme A; Cytidine monophosphate; Cytidine triphosphate; Dihydroxyacetone phosphate; Glycerol 3-phosphate; Hydrogen Ion; Isododecanoyl-CoA; LysoPA(i-12:0/0:0); NAD; NADH; PA(i-12:0/a-13:0); PG(16:0/16:0); PGP(i-12:0/a-13:0); Phosphate; Pyrophosphate; Water

## References
PMID 16678169, PMID 21173190, PMID 22409430, PMID 18238778, PMID 16460752, PMID 24549054, PMID 7772607, PMID 14702039, PMID 17974005